One subsystem of KBase model GCF_900011245.1, a genome-scale metabolic model of Bradyrhizobium sp.: 7 reactions and 9 genes.
The model file names no subsystems; reactions are grouped by the subsystem or pathway that their identifiers have in BiGG, VMH, KEGG or MetaCyc, so a group may be only a fragment of its pathway.

- 2,4-Dihydroxyhept-2-enedioate -> Pyruvate + 4-Oxobutanoate in the cytosol. rxn01203 (EC 4.1.2.-), encoded by BN2626_RS08300.
- O2 + Homoprotocatechuate -> H+ + 5-Carboxymethyl-2-hydroxymuconic semialdehyde in the cytosol. 3,4-Dihydroxyphenylacetate:oxygen 2,3-oxidoreductase (decyclizing) (EC 1.13.11.15), encoded by BN2626_RS10240.
- H2O + NAD + 5-Carboxymethyl-2-hydroxymuconic semialdehyde -> NADH + 2 H+ + 5-Carboxymethyl-2-hydroxymuconate in the cytosol. 5-carboxymethyl-2-hydroxymuconic-semialdehyde:NAD+ oxidoreductase (EC 1.1.1.312, 1.2.1.45, 1.2.1.60), encoded by BN2626_RS08325.
- 5-Carboxymethyl-2-hydroxymuconate <-> 5-Carboxy-2-oxohept-3-enedioate in the cytosol. 5-Carboxymethyl-2-hydroxymuconate delta2,delta4-2-oxo,delta3-isomerase (EC 5.3.3.10), encoded by BN2626_RS08320.
- H+ + 5-Carboxy-2-oxohept-3-enedioate -> CO2 + 2-Hydroxyhepta-2,4-dienedioate in the cytosol. 5-Oxopent-3-ene-1,2,5-tricarboxylate carboxy-lyase (EC 4.1.1.68), encoded by BN2626_RS08335 and BN2626_RS16575.
- 2-Hydroxyhepta-2,4-dienedioate -> 2-Oxohept-3-enedioate in the cytosol. rxn02885 (EC 5.3.2.M1, 5.3.3.-), encoded by BN2626_RS08335 and BN2626_RS16575.
- 2,4-Dihydroxyhept-2-enedioate -> H2O + 2-Oxohept-3-enedioate in the cytosol. rxn02883 (EC 4.2.1.-), encoded by BN2626_RS28265 and BN2626_RS08315 and BN2626_RS16570.

Genes: BN2626_RS08335, BN2626_RS16575, BN2626_RS08300, BN2626_RS08320, BN2626_RS10240, BN2626_RS08325, BN2626_RS28265, BN2626_RS08315, BN2626_RS16570

Subsystem: Tyrosine metabolism